One subsystem of The Consensus Genome-Scale Metabolic Model of Yeast (hongzhonglu/digital_cell_course), a genome-scale metabolic model of Saccharomyces cerevisiae S288C: 392 reactions and 28 genes (part 1 of 4).

1. choline phosphate cytididyltransferase, EC 2.7.7.15
   choline phosphate + CTP + H+ → CDP-choline + diphosphate  (cytoplasm)
   Genes: PCT1
   KEGG R01890; MetaNetX MNXR96686

2. ethanolamine kinase, EC 2.7.1.32, 2.7.1.82
   ATP + ethanolamine → ADP + H+ + O-phosphoethanolamine  (cytoplasm)
   Genes: EKI1 or CKI1
   Evidence: PMID 9506987
   KEGG R01468; MetaNetX MNXR97969

3. phosphoethanolamine cytidyltransferase, EC 2.7.7.14
   CTP + H+ + O-phosphoethanolamine → CDP-ethanolamine + diphosphate  (cytoplasm)
   Genes: ECT1
   KEGG R02038; MetaNetX MNXR102498

4. glycerol-3-phosphate dehydrogenase (NAD), EC 1.1.1.8
   dihydroxyacetone phosphate + H+ + NADH → glycerol 3-phosphate + NAD  (cytoplasm)
   Genes: GPD1 or GPD2
   Evidence: PMID 8196651
   KEGG R00842; MetaNetX MNXR99876

5. glycerophosphodiester phosphodiesterase (glycerophosphocholine), EC 3.1.4.46
   H2O + sn-glycero-3-phosphocholine → choline + glycerol 3-phosphate + H+  (cytoplasm)
   Genes: GDE1
   Evidence: PMID 16141200
   KEGG R01030; MetaNetX MNXR100410

6. acyl dhap reductase (16:0), ER membrane, EC 1.1.1.101
   H+ + NADPH + acylglycerone phosphate (16:0) → NADP(+) + 1-acyl-sn-glycerol 3-phosphate (16:0)  (endoplasmic reticulum membrane)
   Genes: AYR1
   Evidence: PMID 22345606

7. acyl dhap reductase (16:1), ER membrane, EC 1.1.1.101
   H+ + NADPH + acylglycerone phosphate (16:1) → NADP(+) + 1-acyl-sn-glycerol 3-phosphate (16:1)  (endoplasmic reticulum membrane)
   Genes: AYR1
   Evidence: PMID 22345606

8. acyl dhap reductase (18:0), ER membrane, EC 1.1.1.101
   H+ + NADPH + acylglycerone phosphate (18:0) → NADP(+) + 1-acyl-sn-glycerol 3-phosphate (18:0)  (endoplasmic reticulum membrane)
   Genes: AYR1
   Evidence: PMID 22345606

9. acyl dhap reductase (18:1), ER membrane, EC 1.1.1.101
   H+ + NADPH + acylglycerone phosphate (18:1) → NADP(+) + 1-acyl-sn-glycerol 3-phosphate (18:1)  (endoplasmic reticulum membrane)
   Genes: AYR1
   Evidence: PMID 22345606

10. acyl dhap reductase (16:0), lipid particle, EC 1.1.1.101
   H+ + acylglycerone phosphate (16:0) + NADPH → 1-acyl-sn-glycerol 3-phosphate (16:0) + NADP(+)  (lipid particle)
   Genes: AYR1
   Evidence: PMID 22345606

11. acyl dhap reductase (16:1), lipid particle, EC 1.1.1.101
   H+ + acylglycerone phosphate (16:1) + NADPH → 1-acyl-sn-glycerol 3-phosphate (16:1) + NADP(+)  (lipid particle)
   Genes: AYR1
   Evidence: PMID 22345606

12. acyl dhap reductase (18:0), lipid particle, EC 1.1.1.101
   H+ + acylglycerone phosphate (18:0) + NADPH → 1-acyl-sn-glycerol 3-phosphate (18:0) + NADP(+)  (lipid particle)
   Genes: AYR1
   Evidence: PMID 22345606

13. acyl dhap reductase (18:1), lipid particle, EC 1.1.1.101
   H+ + acylglycerone phosphate (18:1) + NADPH → 1-acyl-sn-glycerol 3-phosphate (18:1) + NADP(+)  (lipid particle)
   Genes: AYR1
   Evidence: PMID 22345606

14. CDP-diacylglycerol synthase (1-16:0, 2-16:1), mitochondrial membrane, EC 2.7.7.41
   phosphatidate (1-16:0, 2-16:1) + CTP + H+ ⇌ diphosphate + CDP-diacylglycerol (1-16:0, 2-16:1)  (mitochondrial membrane)
   Genes: CDS1
   Evidence: PMID 22345606

15. CDP-diacylglycerol synthase (1-16:1, 2-16:1), mitochondrial membrane, EC 2.7.7.41
   CTP + H+ + phosphatidate (1-16:1, 2-16:1) ⇌ diphosphate + CDP-diacylglycerol (1-16:1, 2-16:1)  (mitochondrial membrane)
   Genes: CDS1
   Evidence: PMID 22345606

16. CDP-diacylglycerol synthase (1-18:0, 2-16:1), mitochondrial membrane, EC 2.7.7.41
   CTP + H+ + phosphatidate (1-18:0, 2-16:1) ⇌ diphosphate + CDP-diacylglycerol (1-18:0, 2-16:1)  (mitochondrial membrane)
   Genes: CDS1
   Evidence: PMID 22345606

17. CDP-diacylglycerol synthase (1-18:1, 2-16:1), mitochondrial membrane, EC 2.7.7.41
   CTP + H+ + phosphatidate (1-18:1, 2-16:1) ⇌ diphosphate + CDP-diacylglycerol (1-18:1, 2-16:1)  (mitochondrial membrane)
   Genes: CDS1
   Evidence: PMID 22345606

18. CDP-diacylglycerol synthase (1-16:0, 2-18:1), mitochondrial membrane, EC 2.7.7.41
   CTP + H+ + phosphatidate (1-16:0, 2-18:1) ⇌ diphosphate + CDP-diacylglycerol (1-16:0, 2-18:1)  (mitochondrial membrane)
   Genes: CDS1
   Evidence: PMID 22345606

19. CDP-diacylglycerol synthase (1-16:1, 2-18:1), mitochondrial membrane, EC 2.7.7.41
   CTP + H+ + phosphatidate (1-16:1, 2-18:1) ⇌ diphosphate + CDP-diacylglycerol (1-16:1, 2-18:1)  (mitochondrial membrane)
   Genes: CDS1
   Evidence: PMID 22345606

20. lysoPI acyltransferase (1-18:0, 2-16:1), ER membrane, EC 2.3.-.-
   stearoyl-CoA + sn-2-acyl-1-lysophosphatidylinositol (16:1) ⇌ CoA + 1-phosphatidyl-1D-myo-inositol (1-18:0, 2-16:1)  (endoplasmic reticulum membrane)
   Genes: CST26
   Evidence: PMID 22345606

21. lysoPI acyltransferase (1-18:0, 2-18:1), ER membrane, EC 2.3.-.-
   stearoyl-CoA + sn-2-acyl-1-lysophosphatidylinositol (18:1) ⇌ CoA + 1-phosphatidyl-1D-myo-inositol (1-18:0, 2-18:1)  (endoplasmic reticulum membrane)
   Genes: CST26
   Evidence: PMID 22345606

22. PS decarboxylase (1-16:0, 2-16:1), mitochondrial membrane, EC 4.1.1.65
   phosphatidyl-L-serine (1-16:0, 2-16:1) → CO2 + phosphatidylethanolamine (1-16:0, 2-16:1)  (mitochondrial membrane)
   Genes: PSD1
   Evidence: PMID 22345606
   Note: model.S(1588,1156) curated (PR #222)

23. PS decarboxylase (1-16:1, 2-16:1), mitochondrial membrane, EC 4.1.1.65
   phosphatidyl-L-serine (1-16:1, 2-16:1) → CO2 + phosphatidylethanolamine (1-16:1, 2-16:1)  (mitochondrial membrane)
   Genes: PSD1
   Evidence: PMID 22345606
   Note: model.S(1588,1157) curated (PR #222)

24. PS decarboxylase (1-18:0, 2-16:1), mitochondrial membrane, EC 4.1.1.65
   phosphatidyl-L-serine (1-18:0, 2-16:1) → CO2 + phosphatidylethanolamine (1-18:0, 2-16:1)  (mitochondrial membrane)
   Genes: PSD1
   Evidence: PMID 22345606
   Note: model.S(1588,1158) curated (PR #222)

25. PS decarboxylase (1-18:1, 2-16:1), mitochondrial membrane, EC 4.1.1.65
   phosphatidyl-L-serine (1-18:1, 2-16:1) → CO2 + phosphatidylethanolamine (1-18:1, 2-16:1)  (mitochondrial membrane)
   Genes: PSD1
   Evidence: PMID 22345606
   Note: model.S(1588,1159) curated (PR #222)

26. PS decarboxylase (1-16:0, 2-18:1), mitochondrial membrane, EC 4.1.1.65
   phosphatidyl-L-serine (1-16:0, 2-18:1) → CO2 + phosphatidylethanolamine (1-16:0, 2-18:1)  (mitochondrial membrane)
   Genes: PSD1
   Evidence: PMID 22345606
   Note: model.S(1588,1160) curated (PR #222)

27. PS decarboxylase (1-16:1, 2-18:1), mitochondrial membrane, EC 4.1.1.65
   phosphatidyl-L-serine (1-16:1, 2-18:1) → CO2 + phosphatidylethanolamine (1-16:1, 2-18:1)  (mitochondrial membrane)
   Genes: PSD1
   Evidence: PMID 22345606
   Note: model.S(1588,1161) curated (PR #222)

28. PS decarboxylase (1-18:0, 2-18:1), mitochondrial membrane, EC 4.1.1.65
   phosphatidyl-L-serine (1-18:0, 2-18:1) → CO2 + phosphatidylethanolamine (1-18:0, 2-18:1)  (mitochondrial membrane)
   Genes: PSD1
   Evidence: PMID 22345606
   Note: model.S(1588,1162) curated (PR #222)

29. PS decarboxylase (1-18:1, 2-18:1), mitochondrial membrane, EC 4.1.1.65
   phosphatidyl-L-serine (1-18:1, 2-18:1) → CO2 + phosphatidylethanolamine (1-18:1, 2-18:1)  (mitochondrial membrane)
   Genes: PSD1
   Evidence: PMID 22345606
   Note: model.S(1588,1163) curated (PR #222)

30. PS decarboxylase (1-16:0, 2-16:1), Golgi membrane, EC 4.1.1.65
   phosphatidyl-L-serine (1-16:0, 2-16:1) → CO2 + phosphatidylethanolamine (1-16:0, 2-16:1)  (Golgi membrane)
   Genes: PSD2
   Evidence: PMID 22345606
   Note: model.S(1640,1164) curated (PR #222)

31. PS decarboxylase (1-16:1, 2-16:1), Golgi membrane, EC 4.1.1.65
   phosphatidyl-L-serine (1-16:1, 2-16:1) → CO2 + phosphatidylethanolamine (1-16:1, 2-16:1)  (Golgi membrane)
   Genes: PSD2
   Evidence: PMID 22345606
   Note: model.S(1640,1165) curated (PR #222)

32. PS decarboxylase (1-18:0, 2-16:1), Golgi membrane, EC 4.1.1.65
   phosphatidyl-L-serine (1-18:0, 2-16:1) → CO2 + phosphatidylethanolamine (1-18:0, 2-16:1)  (Golgi membrane)
   Genes: PSD2
   Evidence: PMID 22345606
   Note: model.S(1640,1166) curated (PR #222)

33. PS decarboxylase (1-18:1, 2-16:1), Golgi membrane, EC 4.1.1.65
   phosphatidyl-L-serine (1-18:1, 2-16:1) → CO2 + phosphatidylethanolamine (1-18:1, 2-16:1)  (Golgi membrane)
   Genes: PSD2
   Evidence: PMID 22345606
   Note: model.S(1640,1167) curated (PR #222)

34. PS decarboxylase (1-16:0, 2-18:1), Golgi membrane, EC 4.1.1.65
   phosphatidyl-L-serine (1-16:0, 2-18:1) → CO2 + phosphatidylethanolamine (1-16:0, 2-18:1)  (Golgi membrane)
   Genes: PSD2
   Evidence: PMID 22345606
   Note: model.S(1640,1168) curated (PR #222)

35. PS decarboxylase (1-16:1, 2-18:1), Golgi membrane, EC 4.1.1.65
   phosphatidyl-L-serine (1-16:1, 2-18:1) → CO2 + phosphatidylethanolamine (1-16:1, 2-18:1)  (Golgi membrane)
   Genes: PSD2
   Evidence: PMID 22345606
   Note: model.S(1640,1169) curated (PR #222)

36. PS decarboxylase (1-18:0, 2-18:1), Golgi membrane, EC 4.1.1.65
   phosphatidyl-L-serine (1-18:0, 2-18:1) → CO2 + phosphatidylethanolamine (1-18:0, 2-18:1)  (Golgi membrane)
   Genes: PSD2
   Evidence: PMID 22345606
   Note: model.S(1640,1170) curated (PR #222)

37. PS decarboxylase (1-18:1, 2-18:1), Golgi membrane, EC 4.1.1.65
   phosphatidyl-L-serine (1-18:1, 2-18:1) → CO2 + phosphatidylethanolamine (1-18:1, 2-18:1)  (Golgi membrane)
   Genes: PSD2
   Evidence: PMID 22345606
   Note: model.S(1640,1171) curated (PR #222)

38. PS decarboxylase (1-16:0, 2-16:1), vacuolar membrane, EC 4.1.1.65
   phosphatidyl-L-serine (1-16:0, 2-16:1) → CO2 + phosphatidylethanolamine (1-16:0, 2-16:1)  (vacuolar membrane)
   Genes: PSD2
   Evidence: PMID 22345606
   Note: model.S(1658,1172) curated (PR #222)

39. PS decarboxylase (1-16:1, 2-16:1), vacuolar membrane, EC 4.1.1.65
   phosphatidyl-L-serine (1-16:1, 2-16:1) → CO2 + phosphatidylethanolamine (1-16:1, 2-16:1)  (vacuolar membrane)
   Genes: PSD2
   Evidence: PMID 22345606
   Note: model.S(1658,1173) curated (PR #222)

40. PS decarboxylase (1-18:0, 2-16:1), vacuolar membrane, EC 4.1.1.65
   phosphatidyl-L-serine (1-18:0, 2-16:1) → CO2 + phosphatidylethanolamine (1-18:0, 2-16:1)  (vacuolar membrane)
   Genes: PSD2
   Evidence: PMID 22345606
   Note: model.S(1658,1174) curated (PR #222)

41. PS decarboxylase (1-18:1, 2-16:1), vacuolar membrane, EC 4.1.1.65
   phosphatidyl-L-serine (1-18:1, 2-16:1) → CO2 + phosphatidylethanolamine (1-18:1, 2-16:1)  (vacuolar membrane)
   Genes: PSD2
   Evidence: PMID 22345606
   Note: model.S(1658,1175) curated (PR #222)

42. PS decarboxylase (1-16:0, 2-18:1), vacuolar membrane, EC 4.1.1.65
   phosphatidyl-L-serine (1-16:0, 2-18:1) → CO2 + phosphatidylethanolamine (1-16:0, 2-18:1)  (vacuolar membrane)
   Genes: PSD2
   Evidence: PMID 22345606
   Note: model.S(1658,1176) curated (PR #222)

43. PS decarboxylase (1-16:1, 2-18:1), vacuolar membrane, EC 4.1.1.65
   phosphatidyl-L-serine (1-16:1, 2-18:1) → CO2 + phosphatidylethanolamine (1-16:1, 2-18:1)  (vacuolar membrane)
   Genes: PSD2
   Evidence: PMID 22345606
   Note: model.S(1658,1177) curated (PR #222)

44. PS decarboxylase (1-18:0, 2-18:1), vacuolar membrane, EC 4.1.1.65
   phosphatidyl-L-serine (1-18:0, 2-18:1) → CO2 + phosphatidylethanolamine (1-18:0, 2-18:1)  (vacuolar membrane)
   Genes: PSD2
   Evidence: PMID 22345606
   Note: model.S(1658,1178) curated (PR #222)

45. PS decarboxylase (1-18:1, 2-18:1), vacuolar membrane, EC 4.1.1.65
   phosphatidyl-L-serine (1-18:1, 2-18:1) → CO2 + phosphatidylethanolamine (1-18:1, 2-18:1)  (vacuolar membrane)
   Genes: PSD2
   Evidence: PMID 22345606
   Note: model.S(1658,1179) curated (PR #222)

46. DAG kinase (1-16:0, 2-16:1), ER membrane, EC 2.7.1.174
   H+ + diglyceride (1-16:0, 2-16:1) + CTP → phosphatidate (1-16:0, 2-16:1) + CDP  (endoplasmic reticulum membrane)
   Genes: DGK1
   Evidence: PMID 22345606
   Note: model.S(1281,1204) curated (PR #222)

47. CDP-diacylglycerol synthase (1-16:0, 2-16:1), ER membrane, EC 2.7.7.41
   H+ + phosphatidate (1-16:0, 2-16:1) + CTP ⇌ diphosphate + CDP-diacylglycerol (1-16:0, 2-16:1)  (endoplasmic reticulum membrane)
   Genes: CDS1
   Evidence: PMID 22345606

48. PS synthase (1-16:0, 2-16:1), ER membrane, EC 2.7.8.8
   CDP-diacylglycerol (1-16:0, 2-16:1) + L-serine → 2 H+ + CMP + phosphatidyl-L-serine (1-16:0, 2-16:1)  (endoplasmic reticulum membrane)
   Genes: CHO1
   Evidence: PMID 22345606
   Note: model.S(1281,1138) curated (PR #222)

49. DAG kinase (1-16:1, 2-16:1), ER membrane, EC 2.7.1.174
   H+ + diglyceride (1-16:1, 2-16:1) + CTP → phosphatidate (1-16:1, 2-16:1) + CDP  (endoplasmic reticulum membrane)
   Genes: DGK1
   Evidence: PMID 22345606
   Note: model.S(1281,1205) curated (PR #222)

50. CDP-diacylglycerol synthase (1-16:1, 2-16:1), ER membrane, EC 2.7.7.41
   H+ + phosphatidate (1-16:1, 2-16:1) + CTP ⇌ diphosphate + CDP-diacylglycerol (1-16:1, 2-16:1)  (endoplasmic reticulum membrane)
   Genes: CDS1
   Evidence: PMID 22345606

51. PS synthase (1-16:1, 2-16:1), ER membrane, EC 2.7.8.8
   CDP-diacylglycerol (1-16:1, 2-16:1) + L-serine → 2 H+ + CMP + phosphatidyl-L-serine (1-16:1, 2-16:1)  (endoplasmic reticulum membrane)
   Genes: CHO1
   Evidence: PMID 22345606
   Note: model.S(1281,1139) curated (PR #222)

52. DAG kinase (1-18:0, 2-16:1), ER membrane, EC 2.7.1.174
   H+ + diglyceride (1-18:0, 2-16:1) + CTP → phosphatidate (1-18:0, 2-16:1) + CDP  (endoplasmic reticulum membrane)
   Genes: DGK1
   Evidence: PMID 22345606
   Note: model.S(1281,1206) curated (PR #222)

53. CDP-diacylglycerol synthase (1-18:0, 2-16:1), ER membrane, EC 2.7.7.41
   H+ + phosphatidate (1-18:0, 2-16:1) + CTP ⇌ diphosphate + CDP-diacylglycerol (1-18:0, 2-16:1)  (endoplasmic reticulum membrane)
   Genes: CDS1
   Evidence: PMID 22345606

54. PS synthase (1-18:0, 2-16:1), ER membrane, EC 2.7.8.8
   CDP-diacylglycerol (1-18:0, 2-16:1) + L-serine → 2 H+ + CMP + phosphatidyl-L-serine (1-18:0, 2-16:1)  (endoplasmic reticulum membrane)
   Genes: CHO1
   Evidence: PMID 22345606
   Note: model.S(1281,1140) curated (PR #222)

55. DAG kinase (1-18:1, 2-16:1), ER membrane, EC 2.7.1.174
   H+ + diglyceride (1-18:1, 2-16:1) + CTP → phosphatidate (1-18:1, 2-16:1) + CDP  (endoplasmic reticulum membrane)
   Genes: DGK1
   Evidence: PMID 22345606
   Note: model.S(1281,1207) curated (PR #222)

56. CDP-diacylglycerol synthase (1-18:1, 2-16:1), ER membrane, EC 2.7.7.41
   H+ + phosphatidate (1-18:1, 2-16:1) + CTP ⇌ diphosphate + CDP-diacylglycerol (1-18:1, 2-16:1)  (endoplasmic reticulum membrane)
   Genes: CDS1
   Evidence: PMID 22345606

57. PS synthase (1-18:1, 2-16:1), ER membrane, EC 2.7.8.8
   CDP-diacylglycerol (1-18:1, 2-16:1) + L-serine → 2 H+ + CMP + phosphatidyl-L-serine (1-18:1, 2-16:1)  (endoplasmic reticulum membrane)
   Genes: CHO1
   Evidence: PMID 22345606
   Note: model.S(1281,1141) curated (PR #222)

58. DAG kinase (1-16:0, 2-18:1), ER membrane, EC 2.7.1.174
   H+ + diglyceride (1-16:0, 2-18:1) + CTP → phosphatidate (1-16:0, 2-18:1) + CDP  (endoplasmic reticulum membrane)
   Genes: DGK1
   Evidence: PMID 22345606
   Note: model.S(1281,1208) curated (PR #222)

59. CDP-diacylglycerol synthase (1-16:0, 2-18:1), ER membrane, EC 2.7.7.41
   H+ + phosphatidate (1-16:0, 2-18:1) + CTP ⇌ diphosphate + CDP-diacylglycerol (1-16:0, 2-18:1)  (endoplasmic reticulum membrane)
   Genes: CDS1
   Evidence: PMID 22345606

60. PS synthase (1-16:0, 2-18:1), ER membrane, EC 2.7.8.8
   CDP-diacylglycerol (1-16:0, 2-18:1) + L-serine → 2 H+ + CMP + phosphatidyl-L-serine (1-16:0, 2-18:1)  (endoplasmic reticulum membrane)
   Genes: CHO1
   Evidence: PMID 22345606
   Note: model.S(1281,1142) curated (PR #222)

61. DAG kinase (1-16:1, 2-18:1), ER membrane, EC 2.7.1.174
   H+ + diglyceride (1-16:1, 2-18:1) + CTP → phosphatidate (1-16:1, 2-18:1) + CDP  (endoplasmic reticulum membrane)
   Genes: DGK1
   Evidence: PMID 22345606
   Note: model.S(1281,1209) curated (PR #222)

62. CDP-diacylglycerol synthase (1-16:1, 2-18:1), ER membrane, EC 2.7.7.41
   H+ + phosphatidate (1-16:1, 2-18:1) + CTP ⇌ diphosphate + CDP-diacylglycerol (1-16:1, 2-18:1)  (endoplasmic reticulum membrane)
   Genes: CDS1
   Evidence: PMID 22345606

63. PS synthase (1-16:1, 2-18:1), ER membrane, EC 2.7.8.8
   CDP-diacylglycerol (1-16:1, 2-18:1) + L-serine → 2 H+ + CMP + phosphatidyl-L-serine (1-16:1, 2-18:1)  (endoplasmic reticulum membrane)
   Genes: CHO1
   Evidence: PMID 22345606
   Note: model.S(1281,1143) curated (PR #222)

64. DAG kinase (1-18:0, 2-18:1), ER membrane, EC 2.7.1.174
   H+ + diglyceride (1-18:0, 2-18:1) + CTP → phosphatidate (1-18:0, 2-18:1) + CDP  (endoplasmic reticulum membrane)
   Genes: DGK1
   Evidence: PMID 22345606
   Note: model.S(1281,1210) curated (PR #222)

65. CDP-diacylglycerol synthase (1-18:0, 2-18:1), ER membrane, EC 2.7.7.41
   H+ + phosphatidate (1-18:0, 2-18:1) + CTP ⇌ diphosphate + CDP-diacylglycerol (1-18:0, 2-18:1)  (endoplasmic reticulum membrane)
   Genes: CDS1
   Evidence: PMID 22345606

66. PS synthase (1-18:0, 2-18:1), ER membrane, EC 2.7.8.8
   CDP-diacylglycerol (1-18:0, 2-18:1) + L-serine → 2 H+ + CMP + phosphatidyl-L-serine (1-18:0, 2-18:1)  (endoplasmic reticulum membrane)
   Genes: CHO1
   Evidence: PMID 22345606
   Note: model.S(1281,1144) curated (PR #222)

67. DAG kinase (1-18:1, 2-18:1), ER membrane, EC 2.7.1.174
   H+ + diglyceride (1-18:1, 2-18:1) + CTP → phosphatidate (1-18:1, 2-18:1) + CDP  (endoplasmic reticulum membrane)
   Genes: DGK1
   Evidence: PMID 22345606
   Note: model.S(1281,1211) curated (PR #222)

68. CDP-diacylglycerol synthase (1-18:1, 2-18:1), ER membrane, EC 2.7.7.41
   H+ + phosphatidate (1-18:1, 2-18:1) + CTP ⇌ diphosphate + CDP-diacylglycerol (1-18:1, 2-18:1)  (endoplasmic reticulum membrane)
   Genes: CDS1
   Evidence: PMID 22345606

69. PS synthase (1-18:1, 2-18:1), ER membrane, EC 2.7.8.8
   CDP-diacylglycerol (1-18:1, 2-18:1) + L-serine → 2 H+ + CMP + phosphatidyl-L-serine (1-18:1, 2-18:1)  (endoplasmic reticulum membrane)
   Genes: CHO1
   Evidence: PMID 22345606
   Note: model.S(1281,1145) curated (PR #222)

70. ethanolaminephosphotransferase (1-16:0, 2-16:1), ER membrane, EC 2.7.8.1, 2.7.8.2
   diglyceride (1-16:0, 2-16:1) + CDP-ethanolamine → H+ + CMP + phosphatidylethanolamine (1-16:0, 2-16:1)  (endoplasmic reticulum membrane)
   Genes: EPT1
   Evidence: PMID 22345606

71. PE methyltransferase (1-16:0, 2-16:1), ER membrane, EC 2.1.1.17, 2.1.1.71
   phosphatidylethanolamine (1-16:0, 2-16:1) + S-adenosyl-L-methionine → H+ + S-adenosyl-L-homocysteine + phosphatidyl-N-methylethanolamine (1-16:0, 2-16:1)  (endoplasmic reticulum membrane)
   Genes: CHO2 or OPI3
   Evidence: PMID 22345606

72. phosphatidyl-N-methylethanolamine methyltransferase (1-16:0, 2-16:1), ER membrane, EC 2.1.1.17, 2.1.1.71
   S-adenosyl-L-methionine + phosphatidyl-N-methylethanolamine (1-16:0, 2-16:1) → H+ + S-adenosyl-L-homocysteine + phosphatidyl-N,N-dimethylethanolamine (1-16:0, 2-16:1)  (endoplasmic reticulum membrane)
   Genes: OPI3
   Evidence: PMID 22345606

73. phosphatidyl-N,N-dimethylethanolamine methyltransferase (1-16:0, 2-16:1), ER membrane, EC 2.1.1.17, 2.1.1.71
   S-adenosyl-L-methionine + phosphatidyl-N,N-dimethylethanolamine (1-16:0, 2-16:1) → H+ + S-adenosyl-L-homocysteine + phosphatidylcholine (1-16:0, 2-16:1)  (endoplasmic reticulum membrane)
   Genes: OPI3
   Evidence: PMID 22345606

74. PC phospholipase B (1-16:0, 2-16:1), ER membrane, EC 3.1.1.5
   H2O + phosphatidylcholine (1-16:0, 2-16:1) → H+ + palmitoleate + 1-acylglycerophosphocholine (16:0)  (endoplasmic reticulum membrane)
   Genes: NTE1
   Evidence: PMID 22345606

75. LPC phospholipase B (16:0), ER membrane, EC 3.1.1.5
   H2O + 1-acylglycerophosphocholine (16:0) → H+ + palmitate + sn-glycero-3-phosphocholine  (endoplasmic reticulum membrane)
   Genes: NTE1
   Evidence: PMID 22345606

76. ethanolaminephosphotransferase (1-16:1, 2-16:1), ER membrane, EC 2.7.8.1, 2.7.8.2
   diglyceride (1-16:1, 2-16:1) + CDP-ethanolamine → H+ + CMP + phosphatidylethanolamine (1-16:1, 2-16:1)  (endoplasmic reticulum membrane)
   Genes: EPT1
   Evidence: PMID 22345606

77. PE methyltransferase (1-16:1, 2-16:1), ER membrane, EC 2.1.1.17, 2.1.1.71
   S-adenosyl-L-methionine + phosphatidylethanolamine (1-16:1, 2-16:1) → H+ + S-adenosyl-L-homocysteine + phosphatidyl-N-methylethanolamine (1-16:1, 2-16:1)  (endoplasmic reticulum membrane)
   Genes: CHO2 or OPI3
   Evidence: PMID 22345606

78. phosphatidyl-N-methylethanolamine methyltransferase (1-16:1, 2-16:1), ER membrane, EC 2.1.1.17, 2.1.1.71
   S-adenosyl-L-methionine + phosphatidyl-N-methylethanolamine (1-16:1, 2-16:1) → H+ + S-adenosyl-L-homocysteine + phosphatidyl-N,N-dimethylethanolamine (1-16:1, 2-16:1)  (endoplasmic reticulum membrane)
   Genes: OPI3
   Evidence: PMID 22345606

79. phosphatidyl-N,N-dimethylethanolamine methyltransferase (1-16:1, 2-16:1), ER membrane, EC 2.1.1.17, 2.1.1.71
   S-adenosyl-L-methionine + phosphatidyl-N,N-dimethylethanolamine (1-16:1, 2-16:1) → H+ + S-adenosyl-L-homocysteine + phosphatidylcholine (1-16:1, 2-16:1)  (endoplasmic reticulum membrane)
   Genes: OPI3
   Evidence: PMID 22345606

80. PC phospholipase B (1-16:1, 2-16:1), ER membrane, EC 3.1.1.5
   H2O + phosphatidylcholine (1-16:1, 2-16:1) → H+ + palmitoleate + 1-acylglycerophosphocholine (16:1)  (endoplasmic reticulum membrane)
   Genes: NTE1
   Evidence: PMID 22345606

81. LPC phospholipase B (16:1), ER membrane, EC 3.1.1.5
   H2O + 1-acylglycerophosphocholine (16:1) → H+ + palmitoleate + sn-glycero-3-phosphocholine  (endoplasmic reticulum membrane)
   Genes: NTE1
   Evidence: PMID 22345606

82. ethanolaminephosphotransferase (1-18:0, 2-16:1), ER membrane, EC 2.7.8.1, 2.7.8.2
   diglyceride (1-18:0, 2-16:1) + CDP-ethanolamine → H+ + CMP + phosphatidylethanolamine (1-18:0, 2-16:1)  (endoplasmic reticulum membrane)
   Genes: EPT1
   Evidence: PMID 22345606

83. PE methyltransferase (1-18:0, 2-16:1), ER membrane, EC 2.1.1.17, 2.1.1.71
   S-adenosyl-L-methionine + phosphatidylethanolamine (1-18:0, 2-16:1) → H+ + S-adenosyl-L-homocysteine + phosphatidyl-N-methylethanolamine (1-18:0, 2-16:1)  (endoplasmic reticulum membrane)
   Genes: CHO2 or OPI3
   Evidence: PMID 22345606

84. phosphatidyl-N-methylethanolamine methyltransferase (1-18:0, 2-16:1), ER membrane, EC 2.1.1.17, 2.1.1.71
   S-adenosyl-L-methionine + phosphatidyl-N-methylethanolamine (1-18:0, 2-16:1) → H+ + S-adenosyl-L-homocysteine + phosphatidyl-N,N-dimethylethanolamine (1-18:0, 2-16:1)  (endoplasmic reticulum membrane)
   Genes: OPI3
   Evidence: PMID 22345606

85. phosphatidyl-N,N-dimethylethanolamine methyltransferase (1-18:0, 2-16:1), ER membrane, EC 2.1.1.17, 2.1.1.71
   S-adenosyl-L-methionine + phosphatidyl-N,N-dimethylethanolamine (1-18:0, 2-16:1) → H+ + S-adenosyl-L-homocysteine + phosphatidylcholine (1-18:0, 2-16:1)  (endoplasmic reticulum membrane)
   Genes: OPI3
   Evidence: PMID 22345606

86. PC phospholipase B (1-18:0, 2-16:1), ER membrane, EC 3.1.1.5
   H2O + phosphatidylcholine (1-18:0, 2-16:1) → H+ + palmitoleate + 1-acylglycerophosphocholine (18:0)  (endoplasmic reticulum membrane)
   Genes: NTE1
   Evidence: PMID 22345606

87. LPC phospholipase B (18:0), ER membrane, EC 3.1.1.5
   H2O + 1-acylglycerophosphocholine (18:0) → H+ + stearate + sn-glycero-3-phosphocholine  (endoplasmic reticulum membrane)
   Genes: NTE1
   Evidence: PMID 22345606

88. ethanolaminephosphotransferase (1-18:1, 2-16:1), ER membrane, EC 2.7.8.1, 2.7.8.2
   diglyceride (1-18:1, 2-16:1) + CDP-ethanolamine → H+ + CMP + phosphatidylethanolamine (1-18:1, 2-16:1)  (endoplasmic reticulum membrane)
   Genes: EPT1
   Evidence: PMID 22345606

89. PE methyltransferase (1-18:1, 2-16:1), ER membrane, EC 2.1.1.17, 2.1.1.71
   S-adenosyl-L-methionine + phosphatidylethanolamine (1-18:1, 2-16:1) → H+ + S-adenosyl-L-homocysteine + phosphatidyl-N-methylethanolamine (1-18:1, 2-16:1)  (endoplasmic reticulum membrane)
   Genes: CHO2 or OPI3
   Evidence: PMID 22345606

90. phosphatidyl-N-methylethanolamine methyltransferase (1-18:1, 2-16:1), ER membrane, EC 2.1.1.17, 2.1.1.71
   S-adenosyl-L-methionine + phosphatidyl-N-methylethanolamine (1-18:1, 2-16:1) → H+ + S-adenosyl-L-homocysteine + phosphatidyl-N,N-dimethylethanolamine (1-18:1, 2-16:1)  (endoplasmic reticulum membrane)
   Genes: OPI3
   Evidence: PMID 22345606

91. phosphatidyl-N,N-dimethylethanolamine methyltransferase (1-18:1, 2-16:1), ER membrane, EC 2.1.1.17, 2.1.1.71
   S-adenosyl-L-methionine + phosphatidyl-N,N-dimethylethanolamine (1-18:1, 2-16:1) → H+ + S-adenosyl-L-homocysteine + phosphatidylcholine (1-18:1, 2-16:1)  (endoplasmic reticulum membrane)
   Genes: OPI3
   Evidence: PMID 22345606

92. PC phospholipase B (1-18:1, 2-16:1), ER membrane, EC 3.1.1.5
   H2O + phosphatidylcholine (1-18:1, 2-16:1) → H+ + palmitoleate + 1-acylglycerophosphocholine (18:1)  (endoplasmic reticulum membrane)
   Genes: NTE1
   Evidence: PMID 22345606

93. LPC phospholipase B (18:1), ER membrane, EC 3.1.1.5
   H2O + 1-acylglycerophosphocholine (18:1) → H+ + oleate + sn-glycero-3-phosphocholine  (endoplasmic reticulum membrane)
   Genes: NTE1
   Evidence: PMID 22345606

94. ethanolaminephosphotransferase (1-16:0, 2-18:1), ER membrane, EC 2.7.8.1, 2.7.8.2
   diglyceride (1-16:0, 2-18:1) + CDP-ethanolamine → H+ + CMP + phosphatidylethanolamine (1-16:0, 2-18:1)  (endoplasmic reticulum membrane)
   Genes: EPT1
   Evidence: PMID 22345606

95. PE methyltransferase (1-16:0, 2-18:1), ER membrane, EC 2.1.1.17, 2.1.1.71
   S-adenosyl-L-methionine + phosphatidylethanolamine (1-16:0, 2-18:1) → H+ + S-adenosyl-L-homocysteine + phosphatidyl-N-methylethanolamine (1-16:0, 2-18:1)  (endoplasmic reticulum membrane)
   Genes: CHO2 or OPI3
   Evidence: PMID 22345606

96. phosphatidyl-N-methylethanolamine methyltransferase (1-16:0, 2-18:1), ER membrane, EC 2.1.1.17, 2.1.1.71
   S-adenosyl-L-methionine + phosphatidyl-N-methylethanolamine (1-16:0, 2-18:1) → H+ + S-adenosyl-L-homocysteine + phosphatidyl-N,N-dimethylethanolamine (1-16:0, 2-18:1)  (endoplasmic reticulum membrane)
   Genes: OPI3
   Evidence: PMID 22345606

97. phosphatidyl-N,N-dimethylethanolamine methyltransferase (1-16:0, 2-18:1), ER membrane, EC 2.1.1.17, 2.1.1.71
   S-adenosyl-L-methionine + phosphatidyl-N,N-dimethylethanolamine (1-16:0, 2-18:1) → H+ + S-adenosyl-L-homocysteine + phosphatidylcholine (1-16:0, 2-18:1)  (endoplasmic reticulum membrane)
   Genes: OPI3
   Evidence: PMID 22345606

98. PC phospholipase B (1-16:0, 2-18:1), ER membrane, EC 3.1.1.5
   H2O + phosphatidylcholine (1-16:0, 2-18:1) → H+ + oleate + 1-acylglycerophosphocholine (16:0)  (endoplasmic reticulum membrane)
   Genes: NTE1
   Evidence: PMID 22345606

99. ethanolaminephosphotransferase (1-16:1, 2-18:1), ER membrane, EC 2.7.8.1, 2.7.8.2
   diglyceride (1-16:1, 2-18:1) + CDP-ethanolamine → H+ + CMP + phosphatidylethanolamine (1-16:1, 2-18:1)  (endoplasmic reticulum membrane)
   Genes: EPT1
   Evidence: PMID 22345606

100. PE methyltransferase (1-16:1, 2-18:1), ER membrane, EC 2.1.1.17, 2.1.1.71
   S-adenosyl-L-methionine + phosphatidylethanolamine (1-16:1, 2-18:1) → H+ + S-adenosyl-L-homocysteine + phosphatidyl-N-methylethanolamine (1-16:1, 2-18:1)  (endoplasmic reticulum membrane)
   Genes: CHO2 or OPI3
   Evidence: PMID 22345606

101. phosphatidyl-N-methylethanolamine methyltransferase (1-16:1, 2-18:1), ER membrane, EC 2.1.1.17, 2.1.1.71
   S-adenosyl-L-methionine + phosphatidyl-N-methylethanolamine (1-16:1, 2-18:1) → H+ + S-adenosyl-L-homocysteine + phosphatidyl-N,N-dimethylethanolamine (1-16:1, 2-18:1)  (endoplasmic reticulum membrane)
   Genes: OPI3
   Evidence: PMID 22345606

102. phosphatidyl-N,N-dimethylethanolamine methyltransferase (1-16:1, 2-18:1), ER membrane, EC 2.1.1.17, 2.1.1.71
   S-adenosyl-L-methionine + phosphatidyl-N,N-dimethylethanolamine (1-16:1, 2-18:1) → H+ + S-adenosyl-L-homocysteine + phosphatidylcholine (1-16:1, 2-18:1)  (endoplasmic reticulum membrane)
   Genes: OPI3
   Evidence: PMID 22345606

103. PC phospholipase B (1-16:1, 2-18:1), ER membrane, EC 3.1.1.5
   H2O + phosphatidylcholine (1-16:1, 2-18:1) → H+ + oleate + 1-acylglycerophosphocholine (16:1)  (endoplasmic reticulum membrane)
   Genes: NTE1
   Evidence: PMID 22345606

104. ethanolaminephosphotransferase (1-18:0, 2-18:1), ER membrane, EC 2.7.8.1, 2.7.8.2
   diglyceride (1-18:0, 2-18:1) + CDP-ethanolamine → H+ + CMP + phosphatidylethanolamine (1-18:0, 2-18:1)  (endoplasmic reticulum membrane)
   Genes: EPT1
   Evidence: PMID 22345606

105. PE methyltransferase (1-18:0, 2-18:1), ER membrane, EC 2.1.1.17, 2.1.1.71
   S-adenosyl-L-methionine + phosphatidylethanolamine (1-18:0, 2-18:1) → H+ + S-adenosyl-L-homocysteine + phosphatidyl-N-methylethanolamine (1-18:0, 2-18:1)  (endoplasmic reticulum membrane)
   Genes: CHO2 or OPI3
   Evidence: PMID 22345606

106. phosphatidyl-N-methylethanolamine methyltransferase (1-18:0, 2-18:1), ER membrane, EC 2.1.1.17, 2.1.1.71
   S-adenosyl-L-methionine + phosphatidyl-N-methylethanolamine (1-18:0, 2-18:1) → H+ + S-adenosyl-L-homocysteine + phosphatidyl-N,N-dimethylethanolamine (1-18:0, 2-18:1)  (endoplasmic reticulum membrane)
   Genes: OPI3
   Evidence: PMID 22345606

107. phosphatidyl-N,N-dimethylethanolamine methyltransferase (1-18:0, 2-18:1), ER membrane, EC 2.1.1.17, 2.1.1.71
   S-adenosyl-L-methionine + phosphatidyl-N,N-dimethylethanolamine (1-18:0, 2-18:1) → H+ + S-adenosyl-L-homocysteine + phosphatidylcholine (1-18:0, 2-18:1)  (endoplasmic reticulum membrane)
   Genes: OPI3
   Evidence: PMID 22345606

108. PC phospholipase B (1-18:0, 2-18:1), ER membrane, EC 3.1.1.5
   H2O + phosphatidylcholine (1-18:0, 2-18:1) → H+ + oleate + 1-acylglycerophosphocholine (18:0)  (endoplasmic reticulum membrane)
   Genes: NTE1
   Evidence: PMID 22345606

109. ethanolaminephosphotransferase (1-18:1, 2-18:1), ER membrane, EC 2.7.8.1, 2.7.8.2
   diglyceride (1-18:1, 2-18:1) + CDP-ethanolamine → H+ + CMP + phosphatidylethanolamine (1-18:1, 2-18:1)  (endoplasmic reticulum membrane)
   Genes: EPT1
   Evidence: PMID 22345606

110. PE methyltransferase (1-18:1, 2-18:1), ER membrane, EC 2.1.1.17, 2.1.1.71
   S-adenosyl-L-methionine + phosphatidylethanolamine (1-18:1, 2-18:1) → H+ + S-adenosyl-L-homocysteine + phosphatidyl-N-methylethanolamine (1-18:1, 2-18:1)  (endoplasmic reticulum membrane)
   Genes: CHO2 or OPI3
   Evidence: PMID 22345606

Subsystem: Glycerophospholipid metabolism